Cardiolipin Biosynthesis CL(20:2(11Z,14Z)/18:1(9Z)/22:5(4Z,7Z,10Z,13Z,16Z)/18:0) (SMP0240652)

Organism: Homo sapiens
Category: Metabolite Pathway / Metabolic

Description
Cardiolipin (CL) is an important component of the inner mitochondrial membrane where it constitutes about 20% of the total lipid composition. It is essential for the optimal function of numerous enzymes that are involved in mitochondrial energy metabolism (Wikipedia). Cardiolipin biosynthesis occurs mainly in the mitochondria, but there also exists an alternative synthesis route for CDP-diacylglycerol that takes place in the endoplasmic reticulum. This second route may supplement this pathway. All membrane-localized enzymes are coloured dark green in the image. First, dihydroxyacetone phosphate (or glycerone phosphate) from glycolysis is used by the cytosolic enzyme glycerol-3-phosphate dehydrogenase [NAD(+)] to synthesize sn-glycerol 3-phosphate. Second, the mitochondrial outer membrane enzyme glycerol-3-phosphate acyltransferase esterifies an acyl-group to the sn-1 position of sn-glycerol 3-phosphate to form 1-acyl-sn-glycerol 3-phosphate (lysophosphatidic acid or LPA). Third, the enzyme 1-acyl-sn-glycerol-3-phosphate acyltransferase converts LPA into phosphatidic acid (PA or 1,2-diacyl-sn-glycerol 3-phosphate) by esterifying an acyl-group to the sn-2 position of the glycerol backbone. PA is then transferred to the inner mitochondrial membrane to continue cardiolipin synthesis. Fourth, magnesium-dependent phosphatidate cytidylyltransferase catalyzes the conversion of PA into CDP-diacylglycerol. Fifth, CDP-diacylglycerol--glycerol-3-phosphate 3-phosphatidyltransferase synthesizes phosphatidylglycerophosphate (PGP). Sixth, phosphatidylglycerophosphatase and protein-tyrosine phosphatase dephosphorylates PGP to form phosphatidylglycerol (PG). Last, cardiolipin synthase catalyzes the synthesis of cardiolipin by transferring a phosphatidyl group from a second CDP-diacylglycerol to PG. It requires a divalent metal cation cofactor.

Proteins
Glycerol-3-phosphate dehydrogenase [NAD(+)], cytoplasmic (GPD1, P21695); 1-Acyl-sn-glycerol-3-phosphate acyltransferase epsilon (AGPAT5, Q9NUQ2); Phosphatidate cytidylyltransferase 2 (CDS2, O95674); CDP-diacylglycerol--glycerol-3-phosphate 3-phosphatidyltransferase, mitochondrial (PGS1, Q32NB8); Phosphatidylglycerophosphatase and protein-tyrosine phosphatase 1 (PTPMT1, Q8WUK0); Cardiolipin synthase (CRLS1, Q9UJA2); Glycerol-3-phosphate acyltransferase

Genes in the diagram
GPAM

Metabolites
CDP-DG(22:5(4Z,7Z,10Z,13Z,16Z)/18:0); Coenzyme A; Cytidine monophosphate; Cytidine triphosphate; Dihydroxyacetone phosphate; Eicosadienoyl-CoA; Glycerol 3-phosphate; Hydrogen Ion; LysoPA(20:2(11Z,14Z)/0:0); NAD; NADH; Oleoyl-CoA; PA(20:2(11Z,14Z)/18:1(9Z)); PG(16:0/16:0); Phosphate; Pyrophosphate; Water

Reactions among these elements
1. Dihydroxyacetone phosphate + NADH => Glycerol 3-phosphate + NAD; enzyme: Glycerol-3-phosphate dehydrogenase [NAD(+)], cytoplasmic (GPD1)
2. Eicosadienoyl-CoA + Glycerol 3-phosphate => Coenzyme A + LysoPA(20:2(11Z,14Z)/0:0); enzyme: Glycerol-3-phosphate acyltransferase (GPAM)

References
PMID 16678169, PMID 21173190, PMID 22409430, PMID 16460752, PMID 24549054, PMID 7772607, PMID 14702039, PMID 17974005